Purine Nucleotides De Novo Biosynthesis (SMP0436007)

Organism: Escherichia coli (strain SE11)
Category: Metabolite Pathway / Metabolic

Summary
The biosynthesis of purine nucleotides is a complex process that begins with a phosphoribosyl pyrophosphate. This compound interacts with water and L-glutamine through a amidophosphoribosyl transferase resulting in a pyrophosphate, L-glutamic acid and a 5-phosphoribosylamine. The latter compound proceeds to interact with a glycine through an ATP driven phosphoribosylamine-glycine ligase resulting in the addition of glycine to the compound. This reaction releases an ADP, a phosphate, a hydrogen ion and a N1-(5-phospho-β-D-ribosyl)glycinamide. The latter compound interacts with formic acid, through an ATP driven phosphoribosylglycinamide formyltransferase 2 resulting in a phosphate, an ADP, a hydrogen ion and a 5-phosphoribosyl-N-formylglycinamide. The latter compound interacts with L-glutamine, and water through an ATP-driven phosphoribosylformylglycinamide synthetase resulting in a release of a phosphate, an ADP, a hydrogen ion, a L-glutamic acid and a 2-(formamido)-N1-(5-phospho-D-ribosyl)acetamidine. The latter compound interacts with an ATP driven phosphoribosylformylglycinamide cyclo-ligase resulting in a release of ADP, a phosphate, a hydrogen ion and a 5-aminoimidazole ribonucleotide. The latter compound interacts with a hydrogen carbonate through an ATP driven N5-carboxyaminoimidazole ribonucleotide synthetase resulting in a release of a phosphate, an ADP, a hydrogen ion and a N5-carboxyaminoimidazole ribonucleotide.The latter compound then interacts with a N5-carboxyaminoimidazole ribonucleotide mutase resulting in a 5-amino-1-(5-phospho-D-ribosyl)imidazole-4-carboxylate. This compound interacts with an L-aspartic acid through an ATP driven phosphoribosylaminoimidazole-succinocarboxamide synthase resulting in a phosphate, an ADP, a hydrogen ion and a SAICAR. SAICAR interacts with an adenylosuccinate lyase resulting in a fumaric acid and an AICAR. AICAR interacts with a formyltetrahydrofolate through a AICAR transformylase / IMP cyclohydrolase resulting in a release of a tetrahydropterol mono-l-glutamate and a FAICAR. The latter compound, FAICAR, interacts in a reversible reaction through a AICAR transformylase / IMP cyclohydrolase resulting in a release of water and Inosinic acid. Inosinic acid can be metabolized to produce dGTP and dATP three different methods each. dGTP: Inosinic acid, water and NAD are processed by IMP dehydrogenase resulting in a release of NADH, a hydrogen ion and Xanthylic acid. Xanthylic acid interacts with L-glutamine, and water through an ATP driven GMP synthetase resulting in pyrophosphate, AMP, L-glutamic acid, a hydrogen ion and Guanosine monophosphate. The latter compound is the phosphorylated by reacting with an ATP driven guanylate kinase resulting in a release of ADP and a Gaunosine diphosphate. Guanosine diphosphate can be metabolized in three different ways: 1.-Guanosine diphosphate is phosphorylated by an ATP-driven nucleoside diphosphate kinase resulting in an ADP and a Guanosine triphosphate. This compound interacts with a reduced flavodoxin protein through a ribonucleoside-triphosphate reductase resulting in a oxidized flavodoxin a water moleculer and a dGTP 2.-Guanosine diphosphate interacts with a reduced NrdH glutaredoxin-like proteins through a ribonucleoside-diphosphate reductase 2 resulting in the release of an oxidized NrdH glutaredoxin-like protein, a water molecule and a dGDP. The dGDP is then phosphorylated by interacting with an ATP-driven nucleoside diphosphate kinase resulting in an ADP and dGTP. 3.-Guanosine diphosphate interacts with a reduced thioredoxin ribonucleoside diphosphate reductase 1 resulting in a release of a water molecule, an oxidized thioredoxin and a dGDP. The dGDP is then phosphorylated by interacting with an ATP-driven nucleoside diphosphate kinase resulting in an ADP and dGTP. dATP: Inosinic acid interacts with L-aspartic acid through an GTP driven adenylosuccinate synthase results in the release of GDP, a hydrogen ion, a phosphate and N(6)-(1,2-dicarboxyethyl)AMP. The latter compound is then cleaved by a adenylosuccinate lyase resulting in a fumaric acid and an Adenosine monophosphate. This compound is then phosphorylated by an adenylate kinase resulting in the release of ATP and an adenosine diphosphate. Adenosine diphosphate can be metabolized in three different ways: 1.-Adenosine diphosphate is involved in a reversible reaction by interacting with a hydrogen ion and a phosphate through a ATP synthase / thiamin triphosphate synthase resulting in a hydrogen ion, a water molecule and an Adenosine triphosphate. The adenosine triphosphate interacts with a reduced flavodoxin through a ribonucleoside-triphosphate reductase resulting in an oxidized flavodoxin, a water molecule and a dATP 2.- Adenosine diphosphate interacts with an reduced thioredoxin through a ribonucleoside diphosphate reductase 1 resulting in a release of a water molecule, a oxidized thioredoxin and a dADP. The dADP is then phosphorylated by a nucleoside diphosphate kinase resulting in the release of ADP and a dATP 3.- Adenosine diphosphate interacts with an reduced NrdH glutaredoxin-like protein through a ribonucleoside diphosphate reductase 2 resulting in a release of a water molecule, a oxidized glutaredoxin-like protein and a dADP. The dADP is then phosphorylated by a nucleoside diphosphate kinase resulting in the release of ADP and a dATP

References
PMID 6277938, PMID 3040734, PMID 7037784, PMID 2687276, PMID 2182115